One subsystem of AGORA2 Bacillus cereus AH820, a genome-scale metabolic model of Bacillus cereus AH820, version 2.01: 16 reactions and 33 genes.

- N2-Acetyl-L-aminoadipyl-delta-phosphate + NADPH → N2-Acetyl-L-aminoadipate semialdehyde + NADP+ + phosphate in the cytosol. Lysine biosynthesis AAA pathway 2/AcetylCoA to Lysine, encoded by WP_000414849.1 or WP_001290620.1 or BCAH820_RS18985 or BCAH820_RS12325.
- H2O + Lysopine + NADP+ ⇌ H+ + L-lysine + NADPH + Pyruvate in the cytosol. N2-(D-1-carboxylethyl)-L-lysine:NADP+ oxidoreductase (L-lysine-forming), encoded by WP_000360702.1 or BCAH820_RS14945 or BCAH820_RS01090 or BCAH820_RS20715 or WP_000956260.1 or BCAH820_RS15745 or WP_001041308.1 or WP_000027272.1.
- L-lysine ⇌ (3S)-3,6-Diaminohexanoate in the cytosol. Lysine 2,3-aminomutase (EC 5.4.3.2), encoded by WP_000902136.1 or BCAH820_RS11665.
- H+ + L-lysine → 1,5-Diaminopentane + CO2 in the cytosol. lysine decarboxylase (EC 4.1.1.18), encoded by WP_000084880.1 or BCAH820_RS19795 or WP_001075274.1.
- H2O + L-lysine + O2 → L-allysine + Hydrogen peroxide + Ammonium in the cytosol. L-lysine:oxygen 6-oxidoreductase (deaminating), encoded by BCAH820_RS14225.
- H2O + NAD+ + L-saccharopinate(1-) ⇌ L-allysine + L-glutamate + H+ + NADH in the cytosol. N6-(L-1,3-Dicarboxypropyl)-L-lysine:NAD+ oxidoreductase, encoded by WP_000862137.1.
- L-glutamate + H2O + H+ + 2,3,4,5-Tetrahydrodipicolinate → LL-2,6-Diaminoheptanedioate + 2-Oxoglutarate in the cytosol. L,L-diaminopimelate aminotransferase (irreversible), encoded by 405535.8.3987.peg.
- LL-2,6-Diaminoheptanedioate ⇌ meso-2,6-Diaminoheptanedioate in the cytosol. diaminopimelate epimerase (EC 5.1.1.7), encoded by WP_000077384.1 or BCAH820_RS25125 or WP_000370318.1.
- meso-2,6-Diaminoheptanedioate + H+ → CO2 + L-lysine in the cytosol. diaminopimelate decarboxylase (EC 4.1.1.20), encoded by 405535.8.3055_21.peg.
- 2-Oxoglutarate + N6-Acetyl-LL-2,6-diaminoheptanedioate ⇌ N Acetyl L 2 amino 6 oxopimelate + L-glutamate in the cytosol. Acetyl-L,L-diaminopimelate aminotransferase (EC 2.6.1.-), encoded by 405535.8.3986.peg.
- L-Aspartate 4-semialdehyde + Pyruvate ⇌ 4-hydroxy-tetrahydrodipicolinate + H2O + H+ in the cytosol. 4-hydroxy-tetrahydrodipicolinate synthase, encoded by 405535.8.3798.peg.
- 4-hydroxy-tetrahydrodipicolinate + H+ + NADH ⇌ H2O + NAD+ + 2,3,4,5-Tetrahydrodipicolinate in the cytosol. 4-hydroxy-tetrahydrodipicolinate reductase, encoded by 405535.8.1566.peg.
- D-lysine ⇌ 2,5-Diaminohexanoate in the cytosol. D-2,6-Diaminohexanoic acid 5,6-aminomutase, encoded by WP_001224512.1 or WP_000673234.1.
- H2O + N6-Acetyl-LL-2,6-diaminoheptanedioate → LL-2,6-Diaminoheptanedioate + Acetate in the cytosol. N-acetyl-L,L-diaminopimelate deacetylase irreversible, encoded by 405535.8.5019_17.peg.
- 2-Oxocarboxylate + D-lysine ⇌ 6-amino-2-oxohexanoic acid + D-Amino acid + H+ in the cytosol. D-Lysine:2-oxocarboxylate aminotransferase, encoded by WP_000648358.1 or WP_000312968.1.
- 2-oxoadipate(2-) + NAD+ + Ammonium ⇌ 2-aminomuconate(2-) + H2O + H+ + NADH in the cytosol. rxn01421, encoded by WP_000259550.1.

Subsystem: Lysine metabolism